Amino acids and related molecules in Bacillus subtilis subsp. subtilis str. 168
Subsystem of Mergem of Model Exported from COBRA Toolbox translated to bigg (mergem v1.1.0) (felipeg210303/Bacillus_GEMs_Paper), a genome-scale metabolic model of Bacillus subtilis subsp. subtilis str. 168. It holds 6 reactions and 8 genes.
The model file names no subsystems; reactions are grouped by the subsystem or pathway that their identifiers have in BiGG, VMH, KEGG or MetaCyc, so a group may be only a fragment of its pathway.

reaction | equation | compartment | EC | gene rule | PMID
R00554 | L-Arginine|(S)-2-Amino-5-guanidinovaleric acid|L-arginine|l-arginine + ATP|Adenosine 5'-triphosphate|atp -> ADP|Adenosine 5'-diphosphate|adp + L-Arginine phosphate|N5-[Imino(phosphonoamino)methyl]L-ornithine|omega-N-Phosphoarginine|Arginine phosphate|L-Arginine-NG-phosphoric acid|Phosphoarginine A|N-Phospho-L-arginine|N(omega)-Phospho-L-arginine|Phosphoarginine + H+|h+ | unknown or cytosol or extracellular | 2.7.3.3 | - | -
Methylmalonate-semialdehyde dehydrogenase [inositol] (EC 1.2.1.27) | 2-Methyl-3-oxopropanoate|3-Oxo-2-methylpropanoate|(S)-Methylmalonate semialdehyde|Methylmalonate semialdehyde|methylmalonate-semialdehyde + CoA|Coenzyme A|CoA-SH|CoenzymeA|coA|coenzyme a + NAD+|NAD|Nicotinamide adenine dinucleotide|DPN|Diphosphopyridine nucleotide|Nadide|Nicotinamideadeninedinucleotide|nad <-> CO2|Carbon dioxide|co2 + NADH|DPNH|Nicotinamide adenine dinucleotide - reduced|Nicotinamideadeninedinucleotide-reduced|nadh + Propanoyl-CoA|Propionyl-CoA|Propionyl coenzyme A|propionyl-CoA|propionyl-coa | unknown or cytosol or extracellular | - | iolA [BSU39760] | -
Biosynthetic Aromatic amino acid aminotransferase beta (EC 2.6.1.57)|histidinol-phosphate aminotransferase (EC 2.6.1.9) | 2-Oxoglutarate|Oxoglutaric acid|2-Ketoglutaric acid|alpha-Ketoglutaric acid|2-oxoglutarate + L-Histidinol phosphate|L-histidinol-phosphate|l-histidinol-phosphate <-> L-Glutamate|L-Glutamic acid|L-Glutaminic acid|L-glutamate|GLU|Glutamate|l-glutamate|Glutaminic acid|2-Aminoglutaric acid|glutamate|DL-Glutamate|DL-Glutaminic acid + 3-(Imidazol-4-yl)-2-oxopropyl phosphate|Imidazole-acetol phosphate|imidazole-acetol- phosphate|imidazole-acetol-phosphate|3-(imidazol-4-yl)-2-oxopropyl phosphate|imidazole acetol-phosphate | unknown or cytosol or extracellular | 2.6.1.9 | hisC [BSU22620] | -
Gamma-glutamyltranspeptidase (EC 2.3.2.2);Tripeptide aminopeptidase (EC 3.4.11.4)(BSU38920);Peptidase T (EC 3.4.11.4)(BSU23910) | Glutathione|Reduced glutathione|5-L-Glutamyl-L-cysteinylglycine|N-(N-gamma-L-Glutamyl-L-cysteinyl)glycine|gamma-L-Glutamyl-L-cysteinyl-glycine|GSH|Reducedglutathione|glutathione|reduced glutathione + H2O|Water|HO-|OH-|h2o <-> Cys-Gly|L-Cysteinylglycine + L-Glutamate|L-Glutamic acid|L-Glutaminic acid|L-glutamate|GLU|Glutamate|l-glutamate|Glutaminic acid|2-Aminoglutaric acid|glutamate|DL-Glutamate|DL-Glutaminic acid | unknown or cytosol or extracellular | 3.4.19, 3.4.19.13 | ggt [BSU18410] or yqjE [BSU23910] or pepT [BSU38920] | -
Peptide methionine sulfoxide reductase msrB (EC 1.8.4.12) | L-methionine R-oxide + trdrd|Reduced thioredoxin|Thioredoxin|Reducedthioredoxin|reduced thioredoxin <-> H2O|Water|HO-|OH-|h2o + L-Methionine|Methionine|L-2-Amino-4methylthiobutyric acid|2-Amino-4-(methylthio)butyric acid|L-methionine|methionine|l-methionine + trdox|Oxidized thioredoxin|Thioredoxin disulfide|Thioredoxin sulfide|Oxidizedthioredoxin|oxidized thioredoxin | unknown or cytosol or extracellular | - | msrB [BSU21680] | -
Peptide deformylase (EC 3.5.1.88) | N-Formyl-L-methionine + H2O|Water|HO-|OH-|h2o <-> Formate|Methanoic acid|Formic acid|formate|FORM + L-Methionine|Methionine|L-2-Amino-4methylthiobutyric acid|2-Amino-4-(methylthio)butyric acid|L-methionine|methionine|l-methionine | unknown or cytosol or extracellular | 3.5.1.31 | defA [BSU15720] or defB [BSU14560] | -

Genes: ggt, yqjE, pepT, defA, defB, iolA, hisC, msrB